Lactobacillus crispatus strain VMC4 (Tjmoutinho/Lactobacillus): Porphyrin and chlorophyll metabolism
Organism: Lactobacillus crispatus
24 reactions and 1 gene.
The model file names no subsystems; reactions are grouped by the subsystem or pathway that their identifiers have in BiGG, VMH, KEGG or MetaCyc, so a group may be only a fragment of its pathway.

- ATP + L-Glutamate + tRNA-Glu -> PPi + AMP + H+ + L-Glutamyl-tRNA-Glu in the cytosol. L-Glutamate:tRNA(Glu) ligase (AMP-forming) (EC 6.1.1.17, 6.1.1.24), encoded by 47770_._29_._peg_._2218.
- Heme + 2 H+ -> Protoporphyrin + Fe2+ in the cytosol. protoheme ferro-lyase (protoporphyrin-forming) (EC 4.99.1.1), no gene assigned.
- 6 H2O + 2 Protoporphyrin -> 3 O2 + 2 ProtoporphyrinogenIX in the cytosol. Protoporphyrinogen-IX:oxygen oxidoreductase (EC 1.3.3.4), no gene assigned.
- 2 H2O + 2 CO2 + ProtoporphyrinogenIX -> O2 + 2 H+ + CoproporphyrinogenIII in the cytosol. Coproporphyrinogen:oxygen oxidoreductase(decarboxylating) (EC 1.3.3.3), no gene assigned.
- 4 CO2 + CoproporphyrinogenIII -> 4 H+ + UroporphyrinogenIII in the cytosol. Uroporphyrinogen-III carboxy-lyase (EC 4.1.1.37), no gene assigned.
- 2 S-Adenosyl-L-methionine + UroporphyrinogenIII -> 2 S-Adenosyl-homocysteine + H+ + Precorrin 2 in the cytosol. S-Adenosyl-L-methionine:uroporphyrin-III C-methyltransferase (EC 2.1.1.107), no gene assigned.
- S-Adenosyl-homocysteine + H+ + Cobalt-precorrin 5 -> S-Adenosyl-L-methionine + Cobalt-precorrin 4 in the cytosol. cobalt-precorrin-4 methyltransferase (EC 2.1.1.133), no gene assigned.
- S-Adenosyl-homocysteine + Cobalt-precorrin 4 -> S-Adenosyl-L-methionine + Cobalt-precorrin 3 in the cytosol. precorrin-3B C17-methyltransferase (EC 2.1.1.131), no gene assigned.
- NAD + Precorrin 2 -> NADH + 2 H+ + Sirohydrochlorin in the cytosol. S-Adenosyl-L-methionine:uroporphyrin-III C-methyltransferase (EC 1.3.1.76), no gene assigned.
- Sirohydrochlorin + Fe2+ -> 2 H+ + Siroheme in the cytosol. S-Adenosyl-L-methionine:uroporphyrin-III C-methyltransferase (EC 4.99.1.4), no gene assigned.
- NADP + Cobalt-precorrin 6B -> NADPH + H+ + Cobalt-precorrin 6 in the cytosol. precorrin-6A reductase (EC 1.3.1.54), no gene assigned.
- ATP + H+ + Cobinamide -> Triphosphate + Adenosyl cobinamide in the cytosol. ATP:cobinamide Cobeta-adenosyltransferase (EC 2.5.1.17), no gene assigned.
- Triphosphate + Adenosyl cobyrinate diamide -> ATP + H+ + Cob(I)yrinate diamide in the cytosol. ATP:cob(I)yrinic acid-a,c-diamide Cobeta-adenosyltransferase (EC 2.5.1.17), no gene assigned.
- H2O + Adenosyl cobinamide -> 1-Aminopropan-2-ol + Adenosylcobyric acid in the cytosol. adenosylcobinamide amidohydrolase (EC 3.5.1.90), no gene assigned.
- 4 ADP + 4 Phosphate + 4 L-Glutamate + 4 H+ + Adenosylcobyric acid -> 4 H2O + 4 ATP + 4 L-Glutamine + Adenosyl cobyrinate diamide in the cytosol. adenosylcobyric acid synthase (glutamine-hydrolysing) (EC 6.3.5.10), no gene assigned.
- ATP + Adenosyl cobinamide -> ADP + H+ + Adenosyl cobinamide phosphate in the cytosol. Adenosyl cobinamide kinase (EC 2.7.1.156), no gene assigned.
- GTP + Adenosyl cobinamide phosphate -> PPi + H+ + Adenosylcobinamide-GDP in the cytosol. Adenosyl cobinamide phosphate guanyltransferase (EC 2.7.7.62), no gene assigned.
- alpha-Ribazole + Adenosylcobinamide-GDP -> H+ + GMP + Calomide in the cytosol. Adenosylcobalamin 5'-phosphate synthase (EC 2.7.8.26), no gene assigned.
- Nicotinate ribonucleotide + Dimethylbenzimidazole -> H+ + Niacin + alpha-Ribazole 5'-phosphate in the cytosol. Nicotinate-nucleotide:dimethylbenzimidazole phospho-D-ribosyltransferase (EC 2.4.2.21), no gene assigned.
- H2O + alpha-Ribazole 5'-phosphate -> Phosphate + alpha-Ribazole in the cytosol. alpha-ribazole 5-phosphate phosphatase (EC 3.1.3.73), no gene assigned.
- 2 H+ + Cobalt-precorrin 2 -> Co2+ + Sirohydrochlorin in the cytosol. sirohydrochlorin cobalt-lyase (EC 4.99.1.3), no gene assigned.
- 2 ADP + 2 Phosphate + 2 L-Glutamate + 2 H+ + Cob(II)yrinate diamide -> 2 H2O + 2 ATP + 2 L-Glutamine + Cobyrinate in the cytosol. cobyrinate:L-glutamine amido-ligase (ADP-forming) (EC 6.3.5.11), no gene assigned.
- Cobyrinate -> 2 H+ + Cobalt-precorrin 8 in the cytosol. precorrin-8X methylmutase (EC 5.4.1.2, 5.4.99.60), no gene assigned.
- 2 H2O + 4 fe3 -> O2 + 4 H+ + 4 Fe2+ in the cytosol. Fe(II):oxygen oxidoreductase (EC 1.16.3.1), no gene assigned.